EMBL GEMs Escherichia coli O157 H7 str Sakai Sakai substr RIMD 0509952: Lysine metabolism
Organism: Escherichia coli O157 H7 str Sakai Sakai substr RIMD 0509952
6 reactions and 5 genes.
The model file names no subsystems; reactions are grouped by the subsystem or pathway that their identifiers have in BiGG, VMH, KEGG or MetaCyc, so a group may be only a fragment of its pathway.

1. Lysine oxygenase (LYSMO), EC 1.13.12.2
   L-Lysine + O2 -> CO2 + H+ + H2O + 5-Aminopentanamide  (cytosol)

2. APENTAMAH, EC 3.5.1.30
   H2O + 5-Aminopentanamide -> 5-Aminopentanoate + Ammonia  (cytosol)
   Genes: NP_308691.1

3. 5-aminopentanoate:2-oxoglutarate aminotransferase (APTNAT), EC 2.6.1.48
   2-Oxoglutarate + 5-Aminopentanoate <-> L-Glutamate + 5-Oxopentanoate  (cytosol)
   Genes: NP_311550.1

4. Glutarate-semialdehyde:NAD+ oxidoreductase (OXPTNDH), EC 1.2.1.20
   H2O + NAD+ + 5-Oxopentanoate -> 2 H+ + NADH + Glutarate  (cytosol)
   Genes: NP_308689.1 or NP_311549.1

5. Glutaryl-CoA synthetase (GLCOAS), EC 6.2.1.6
   ATP + CoA + Glutarate -> ADP + Phosphate + Glutaryl-CoA  (cytosol)
   Genes: NP_308781.1

6. Glutaryl-CoA dehydrogenase (citosol) (GLUTCOADHc), EC 1.3.99.7
   FAD + H+ + Glutaryl-CoA -> Crotonoyl-CoA + CO2 + FADH2  (cytosol)